One subsystem of AGORA2 Lactococcus garvieae Tac2, a genome-scale metabolic model of Lactococcus garvieae Tac2, version 2.01: 11 reactions and 16 genes.
Reactions are grouped by the subsystem they have in other AGORA2 strains.

reaction | equation | compartment | EC | gene rule | PMID
ATP:2-deoxy-5-hydroxymethylcytidine-5-diphosphate phosphotransferase | 2-Deoxy-5-hydroxymethylcytidine-5-diphosphate + ATP <-> 2-Deoxy-5-hydroxymethylcytidine-5-triphosphate + ADP | cytoplasm | - | WP_004257430.1 | -
Cytosine Deaminase | cytosine + Water + proton -> Ammonium + uracil | cytoplasm | 3.5.4.1 | C268_RS0104515 | -
Pyrimidine-Nucleoside Phosphorylase (Uracil) | hydrogenphosphate + Uridine <-> alpha-D-Ribose 1-phosphate + uracil | cytoplasm | 2.4.2.2, 2.4.2.3 | WP_017370943.1 or C268_RS0107750 | -
pyrimidine nucleoside phosphorylase cytosine | cytosine + alpha-D-Ribose 1-phosphate <-> Cytidine + hydrogenphosphate | cytoplasm | 2.4.2.2 | C268_RS0107750 or WP_017370943.1 | -
Cytidine Deaminase | Cytidine + Water + proton -> Ammonium + Uridine | cytoplasm | 3.5.4.5 | I6G86_RS06370 or C268_RS0107765 or C268_RS0107120 | -
dCMP deaminase irreversible | dCMP + Water + proton -> dUMP + Ammonium | cytoplasm | - | C268_RS0110175 or I6G86_RS07405 or WP_004257098.1 | -
dCTP aminohydrolase (dUMP-forming) | dCTP + 2 Water -> dUMP + Ammonium + Diphosphate | cytoplasm | - | I6G86_RS06370 or C268_RS0107765 | -
Deoxycytidine Deaminase | Deoxycytidine + Water + proton -> Deoxyuridine + Ammonium | cytoplasm | 3.5.4.5 | C268_RS0107765 or I6G86_RS06370 or C268_RS0107120 | -
NAD dependent dihydoorotic acid dehydrogenase | (S)-dihydroorotate + Nicotinamide adenine dinucleotide -> proton + Nicotinamide adenine dinucleotide - reduced + Orotate | cytoplasm | - | 1229518.3.890_11.peg or 1229518.3.891_10.peg | -
DUTP Diphosphatase | dUTP + Water -> dUMP + proton + Diphosphate | cytoplasm | 3.6.1.-, 3.6.1.23, 3.6.1.9 | C268_RS0101860 or WP_003133646.1 or C268_RS0107435 or I6G86_RS06885 | -
5-Methylcytosine aminohydrolase | 5-Methylcytosine + Water + proton -> Ammonium + Thymine | cytoplasm | 3.5.4.1 | C268_RS0104515 | -

Genes: WP_004257430.1, C268_RS0104515, I6G86_RS06370, C268_RS0107765, C268_RS0107120, C268_RS0110175, I6G86_RS07405, WP_004257098.1, 1229518.3.890_11.peg, 1229518.3.891_10.peg, C268_RS0101860, WP_003133646.1, C268_RS0107435, I6G86_RS06885, C268_RS0107750, WP_017370943.1

Subsystem: Pyrimidine catabolism